Biosynthesis of secondary metabolites - Escherichia coli O127:H6 E2348/69 (EPEC) (part 3 of 3)
KEGG pathway ecg01110
Organism: Escherichia coli O127:H6 E2348/69 (EPEC) (Prokaryotes > Bacteria > Enterobacteria > Escherichia)
Projected from a reference pathway through KEGG orthologs, so not all of it need apply to this organism.

Further reactions:
- N-Acetyl-L-glutamate 5-semialdehyde <=> N-Acetyl-L-glutamate 5-phosphate. N-Acetyl-L-glutamate 5-semialdehyde + Orthophosphate + NADP+ <=> N-Acetyl-L-glutamate 5-phosphate + NADPH + H+ (R03443, EC 1.2.1.38). Catalysed by N-acetyl-gamma-glutamyl-phosphate reductase: argC (E2348C_4270).
- L-Ornithine <=> Putrescine. L-Ornithine <=> Putrescine + CO2 (R00670, EC 4.1.1.17). Catalysed by ornithine decarboxylase: speF (E2348C_0582), speC (E2348C_3218).
- S-Adenosylmethioninamine + Putrescine <=> Spermidine. S-Adenosylmethioninamine + Putrescine <=> 5'-Methylthioadenosine + Spermidine (R01920, EC 2.5.1.16). Catalysed by spermidine synthase: speE (E2348C_0124).
- sn-Glycerol 3-phosphate <=> Glycerone phosphate. sn-Glycerol 3-phosphate + NAD+ <=> Glycerone phosphate + NADH + H+ (R00842, EC 1.1.1.94). Catalysed by glycerol-3-phosphate dehydrogenase (NAD(P)+): gpsA (E2348C_3857).
- sn-Glycerol 3-phosphate <=> Glycerone phosphate. sn-Glycerol 3-phosphate + NADP+ <=> Glycerone phosphate + NADPH + H+ (R00844, EC 1.1.1.94). Catalysed by glycerol-3-phosphate dehydrogenase (NAD(P)+): gpsA.
- sn-Glycerol 3-phosphate <=> Glycerone phosphate. sn-Glycerol 3-phosphate + FAD <=> Glycerone phosphate + FADH2 (R00848, EC 1.1.5.3). Catalysed by glycerol-3-phosphate dehydrogenase: glpA (E2348C_2384), glpD (E2348C_3670); glycerol-3-phosphate dehydrogenase subunit B: glpB (E2348C_2385); glycerol-3-phosphate dehydrogenase subunit C: glpC (E2348C_2386).
- sn-Glycerol 3-phosphate <=> 1-Acyl-sn-glycerol 3-phosphate. sn-Glycerol 3-phosphate + Acyl-CoA <=> 1-Acyl-sn-glycerol 3-phosphate + CoA (R00851, EC 2.3.1.15). Catalysed by glycerol-3-phosphate O-acyltransferase: plsB (E2348C_4356).
- sn-Glycerol 3-phosphate <=> 1-Acyl-sn-glycerol 3-phosphate. Acyl phosphate + sn-Glycerol 3-phosphate <=> 1-Acyl-sn-glycerol 3-phosphate + Orthophosphate (R12241, EC 2.3.1.275). Catalysed by acyl phosphate:glycerol-3-phosphate acyltransferase: ygiH (E2348C_3352).
- D-Ribulose 5-phosphate <=> D-Xylulose 5-phosphate (R01529, EC 5.1.3.1). Catalysed by ribulose-phosphate 3-epimerase: rpe (E2348C_3630).
- 2-Polyprenyl-6-methoxyphenol <=> 2-Polyprenyl-6-methoxy-1,4-benzoquinone. 2-Polyprenyl-6-methoxyphenol + Oxygen <=> 2-Polyprenyl-6-methoxy-1,4-benzoquinone + H2O (R08773, EC 1.14.13.-). Catalysed by 2-octaprenyl-6-methoxyphenol hydroxylase: ubiH.
- 2-Polyprenyl-6-methoxy-1,4-benzoquinone <=> 2-Polyprenyl-3-methyl-6-methoxy-1,4-benzoquinone. 2-Polyprenyl-6-methoxy-1,4-benzoquinone + S-Adenosyl-L-methionine <=> 2-Polyprenyl-3-methyl-6-methoxy-1,4-benzoquinone + S-Adenosyl-L-homocysteine (R08774). Catalysed by demethylmenaquinone methyltransferase / 2-methoxy-6-polyprenyl-1,4-benzoquinol methylase: ubiE.
- 2-Polyprenyl-3-methyl-6-methoxy-1,4-benzoquinone <=> 2-Polyprenyl-3-methyl-5-hydroxy-6-methoxy-1,4-benzoquinone. 2-Polyprenyl-3-methyl-6-methoxy-1,4-benzoquinone + Reduced acceptor + Oxygen <=> 2-Polyprenyl-3-methyl-5-hydroxy-6-methoxy-1,4-benzoquinone + Acceptor + H2O (R08775, EC 1.14.13.-). Catalysed by 3-demethoxyubiquinol 3-hydroxylase: ubiF.
- D-Fructose 6-phosphate <=> D-Fructose 1,6-bisphosphate. ATP + D-Fructose 6-phosphate <=> ADP + D-Fructose 1,6-bisphosphate (R00756, EC 2.7.1.11). Catalysed by 6-phosphofructokinase 1: pfkA (E2348C_4220); 6-phosphofructokinase 2: pfkB (E2348C_1852).
- D-Fructose 1,6-bisphosphate <=> Glycerone phosphate + D-Glyceraldehyde 3-phosphate (R01068, EC 4.1.2.13). Catalysed by fructose-bisphosphate aldolase, class II: fbaA (E2348C_3172), E2348C_3922, E2348C_3923; fructose-bisphosphate aldolase, class I: fbaB (E2348C_2242).
- D-Glyceraldehyde 3-phosphate <=> Glycerone phosphate (R01015, EC 5.3.1.1). Catalysed by triosephosphate isomerase (TIM): tpiA (E2348C_4223).
- D-Glyceraldehyde 3-phosphate <=> 3-Phospho-D-glyceroyl phosphate. D-Glyceraldehyde 3-phosphate + Orthophosphate + NAD+ <=> 3-Phospho-D-glyceroyl phosphate + NADH + H+ (R01061, EC 1.2.1.12). Catalysed by glyceraldehyde 3-phosphate dehydrogenase (phosphorylating): gapC (E2348C_1554), gapA (E2348C_1906).
- D-Glyceraldehyde 3-phosphate + D-Fructose 6-phosphate <=> D-Erythrose 4-phosphate + D-Xylulose 5-phosphate. D-Fructose 6-phosphate + D-Glyceraldehyde 3-phosphate <=> D-Erythrose 4-phosphate + D-Xylulose 5-phosphate (R01067, EC 2.2.1.1). Catalysed by transketolase: tktB (E2348C_2699), tktA (E2348C_3187), E2348C_4133.
- D-Glyceraldehyde 3-phosphate + Sedoheptulose 7-phosphate <=> D-Xylulose 5-phosphate + D-Ribose 5-phosphate. Sedoheptulose 7-phosphate + D-Glyceraldehyde 3-phosphate <=> D-Ribose 5-phosphate + D-Xylulose 5-phosphate (R01641, EC 2.2.1.1). Catalysed by transketolase: tktB, tktA, E2348C_4133.
- D-Ribose 5-phosphate <=> 5-Phospho-alpha-D-ribose 1-diphosphate. ATP + D-Ribose 5-phosphate <=> AMP + 5-Phospho-alpha-D-ribose 1-diphosphate (R01049, EC 2.7.6.1). Catalysed by ribose-phosphate pyrophosphokinase: prs (E2348C_1330).
- D-Ribose 5-phosphate <=> D-Ribulose 5-phosphate (R01056, EC 5.3.1.6). Catalysed by ribose 5-phosphate isomerase A: rpiA (E2348C_3165); ribose 5-phosphate isomerase B: rpiB (E2348C_4419).
- D-Glyceraldehyde 3-phosphate + Sedoheptulose 7-phosphate <=> D-Erythrose 4-phosphate + D-Fructose 6-phosphate. Sedoheptulose 7-phosphate + D-Glyceraldehyde 3-phosphate <=> D-Erythrose 4-phosphate + D-Fructose 6-phosphate (R08575, EC 2.2.1.2). Catalysed by transaldolase: talB (E2348C_0008), talA (E2348C_2698).
- D-Fructose 6-phosphate <=> D-Fructose 1,6-bisphosphate. D-Fructose 1,6-bisphosphate + H2O <=> D-Fructose 6-phosphate + Orthophosphate (R00762, EC 3.1.3.11). Catalysed by fructose-1,6-bisphosphatase II: yggF (E2348C_3182), glpX (E2348C_4229); fructose-1,6-bisphosphatase I: fbp (E2348C_4558).
- 2-Oxoadipate <=> Glutaryl-CoA. 2-Oxoadipate + CoA + NAD+ <=> Glutaryl-CoA + CO2 + NADH + H+ (R01933, EC 1.2.1.-). Catalysed by dihydrolipoyl dehydrogenase: lpd, E2348C_4372; 2-oxoglutarate dehydrogenase E2 component (dihydrolipoamide succinyltransferase): sucB, E2348C_4371.
- Indole <=> L-Tryptophan. L-Serine + Indole <=> L-Tryptophan + H2O (R00674, EC 4.2.1.20). Catalysed by tryptophan synthase alpha chain: trpA; tryptophan synthase beta chain: trpB.
- S-Adenosyl-L-methionine <=> S-Adenosylmethioninamine. S-Adenosyl-L-methionine + H+ <=> S-Adenosylmethioninamine + CO2 (R00178, EC 4.1.1.50). Catalysed by S-adenosylmethionine decarboxylase: speD (E2348C_0123).
- Shikimate <=> 3-Dehydroshikimate. Shikimate + NAD+ <=> 3-Dehydroshikimate + NADH + H+ (R06847, EC 1.1.1.282). Catalysed by quinate/shikimate dehydrogenase: ydiB.
- L-Arginine <=> Agmatine. L-Arginine <=> Agmatine + CO2 (R00566, EC 4.1.1.19). Catalysed by arginine decarboxylase: adiA (E2348C_4445); arginine decarboxylase: speA (E2348C_3191).
- Agmatine <=> Putrescine. Agmatine + H2O <=> Putrescine + Urea (R01157, EC 3.5.3.11). Catalysed by agmatinase: speB (E2348C_3189).
- Prephenate <=> 3-(4-Hydroxyphenyl)pyruvate. Prephenate + NAD+ <=> 3-(4-Hydroxyphenyl)pyruvate + CO2 + NADH + H+ (R01728, EC 1.3.1.12). Catalysed by chorismate mutase / prephenate dehydrogenase: tyrA.
- Isocitrate <=> Oxalosuccinate. Isocitrate + NADP+ <=> Oxalosuccinate + NADPH + H+ (R01899, EC 1.1.1.42). Catalysed by isocitrate dehydrogenase: icd (E2348C_1277).
- Oxalosuccinate <=> 2-Oxoglutarate. Oxalosuccinate <=> 2-Oxoglutarate + CO2 (R00268, EC 1.1.1.42). Catalysed by isocitrate dehydrogenase: icd.
- (S)-Malate <=> Oxaloacetate. (S)-Malate + Quinone <=> Oxaloacetate + Hydroquinone (R00361, EC 1.1.5.4). Catalysed by malate dehydrogenase (quinone): mqo (E2348C_2355).
- (S)-Malate <=> Fumarate. (S)-Malate <=> Fumarate + H2O (R01082, EC 4.2.1.2). Catalysed by fumarate hydratase D: ydhZ (E2348C_1760); fumarate hydratase, class I: fumA (E2348C_1697), fumB (E2348C_4449); fumarate hydratase, class II: fumC (E2348C_1696); fumarate hydratase E: yggD (E2348C_3181).
- D-Glucose 1-phosphate <=> alpha-D-Glucose 6-phosphate (R00959, EC 5.4.2.2). Catalysed by phosphoglucomutase: pgm (E2348C_0580).
- alpha-D-Glucose 6-phosphate <=> beta-D-Glucose 6-phosphate (R02739, EC 5.1.3.15, 5.3.1.9). Catalysed by glucose-6-phosphate 1-epimerase: yeaD (E2348C_1907); glucose-6-phosphate isomerase: pgi (E2348C_4340).
- beta-D-Glucose 6-phosphate <=> D-Glucono-1,5-lactone 6-phosphate. beta-D-Glucose 6-phosphate + NADP+ <=> D-Glucono-1,5-lactone 6-phosphate + NADPH + H+ (R02736, EC 1.1.1.363, 1.1.1.49). Catalysed by glucose-6-phosphate 1-dehydrogenase: zwf (E2348C_1977).
- D-Glucono-1,5-lactone 6-phosphate <=> 6-Phospho-D-gluconate. D-Glucono-1,5-lactone 6-phosphate + H2O <=> 6-Phospho-D-gluconate (R02035, EC 3.1.1.31). Catalysed by 6-phosphogluconolactonase: pgl (E2348C_0644).
- 6-Phospho-D-gluconate <=> D-Ribulose 5-phosphate. 6-Phospho-D-gluconate + NADP+ <=> D-Ribulose 5-phosphate + CO2 + NADPH + H+ (R01528, EC 1.1.1.44). Catalysed by 6-phosphogluconate dehydrogenase: gnd (E2348C_2170).
- 6-Phospho-D-gluconate <=> D-Ribulose 5-phosphate. 6-Phospho-D-gluconate + NAD+ <=> D-Ribulose 5-phosphate + CO2 + NADH + H+ (R10221, EC 1.1.1.343). Catalysed by 6-phosphogluconate dehydrogenase: gnd.
- beta-D-Glucose 6-phosphate <=> D-Glucono-1,5-lactone 6-phosphate. beta-D-Glucose 6-phosphate + NAD+ <=> D-Glucono-1,5-lactone 6-phosphate + NADH + H+ (R10907, EC 1.1.1.363). Catalysed by glucose-6-phosphate 1-dehydrogenase: zwf.
- alpha-D-Glucose 6-phosphate <=> beta-D-Fructose 6-phosphate (R02740, EC 5.3.1.9). Catalysed by glucose-6-phosphate isomerase: pgi.
- alpha-D-Glucose 6-phosphate <=> D-Fructose 6-phosphate (R13199, EC 5.3.1.9). Catalysed by glucose-6-phosphate isomerase: pgi.
- D-Glucose 1-phosphate <=> D-Glucose 6-phosphate (R08639, EC 5.4.2.2). Catalysed by phosphoglucomutase: pgm.
- D-Glucose 6-phosphate <=> D-Glucose. ATP + D-Glucose <=> ADP + D-Glucose 6-phosphate (R00299, EC 2.7.1.2). Catalysed by glucokinase: glk (E2348C_2581).
- D-Gluconic acid <=> 6-Phospho-D-gluconate. ATP + D-Gluconic acid <=> ADP + 6-Phospho-D-gluconate (R01737, EC 2.7.1.12). Catalysed by gluconokinase: gntK (E2348C_3682).
- D-Glucose <=> D-Glucono-1,5-lactone. D-Glucose + Ubiquinone <=> D-Glucono-1,5-lactone + Ubiquinol (R06620, EC 1.1.5.2). Catalysed by quinoprotein glucose dehydrogenase: gcd (E2348C_0127).
- D-Glucose 6-phosphate <=> D-Fructose 6-phosphate (R00771, EC 5.3.1.9). Catalysed by glucose-6-phosphate isomerase: pgi.
- 1D-myo-Inositol 3-phosphate <=> myo-Inositol. 1D-myo-Inositol 3-phosphate + H2O <=> myo-Inositol + Orthophosphate (R01187, EC 3.1.3.25). Catalysed by myo-inositol-1(or 4)-monophosphatase: suhB (E2348C_2816).
- Starch <=> D-Glucose 1-phosphate. Starch + Orthophosphate <=> Amylose + D-Glucose 1-phosphate (R02111, EC 2.4.1.1). Catalysed by glycogen phosphorylase: malP (E2348C_3662), glgP (E2348C_3674); 4-alpha-glucanotransferase: malQ (E2348C_3661).
- Starch <=> Maltose + Dextrin. Starch <=> Dextrin + Maltose (R02112, EC 3.2.1.1). Catalysed by alpha-amylase: amyA (E2348C_2045), malS (E2348C_3823).
- Maltodextrin <=> Maltose. Maltodextrin + H2O <=> Maltose (R11262, EC 3.2.1.1). Catalysed by alpha-amylase: amyA, malS.
- alpha,alpha-Trehalose <=> D-Glucose. alpha,alpha-Trehalose + H2O <=> 2 D-Glucose (R00010, EC 3.2.1.28). Catalysed by alpha,alpha-trehalase: treA (E2348C_1321), treF (E2348C_3761).
- L-Homoserine <=> O-Succinyl-L-homoserine. Succinyl-CoA + L-Homoserine <=> CoA + O-Succinyl-L-homoserine (R01777, EC 2.3.1.46). Catalysed by homoserine O-succinyltransferase/O-acetyltransferase: metA (E2348C_4316).
- O-Succinyl-L-homoserine <=> Succinate + L-Cystathionine. O-Succinyl-L-homoserine + L-Cysteine <=> L-Cystathionine + Succinate (R03260, EC 2.5.1.48). Catalysed by cystathionine gamma-synthase: metB (E2348C_4243).
- Succinate <=> Succinyl-CoA. ATP + Succinate + CoA <=> ADP + Orthophosphate + Succinyl-CoA (R00405, EC 6.2.1.5). Catalysed by succinyl-CoA synthetase alpha subunit: sucD (E2348C_0608), E2348C_4374; succinyl-CoA synthetase beta subunit: sucC (E2348C_0607), E2348C_4373.
- Succinate <=> Fumarate. Quinone + Succinate <=> Hydroquinone + Fumarate (R02164, EC 1.3.5.1). Catalysed by succinate dehydrogenase flavoprotein subunit: sdhA (E2348C_0603); succinate dehydrogenase iron-sulfur subunit: sdhB (E2348C_0604); succinate dehydrogenase cytochrome b subunit: sdhC (E2348C_0601); succinate dehydrogenase membrane anchor subunit: sdhD (E2348C_0602); succinate dehydrogenase flavoprotein subunit: frdA (E2348C_4482); succinate dehydrogenase iron-sulfur subunit: frdB (E2348C_4481); succinate dehydrogenase subunit C: frdC (E2348C_4480); succinate dehydrogenase subunit D: frdD (E2348C_4479).
- L-Threonine <=> Glycine. L-Threonine <=> Glycine + Acetaldehyde (R00751, EC 4.1.2.48). Catalysed by threonine aldolase: ltaE (E2348C_0867).
- L-Threonine <=> 2-Oxobutanoate. L-Threonine <=> 2-Oxobutanoate + Ammonia (R00996, EC 4.3.1.19). Catalysed by threonine dehydratase: tdcB, ilvA.
- Fe-coproporphyrin III <=> Coproporphyrin III. Fe-coproporphyrin III + 2 H+ <=> Coproporphyrin III + Fe2+ (R11329, EC 4.99.1.9). Catalysed by protoporphyrin/coproporphyrin ferrochelatase: hemH.
- Aminofructose 6-phosphate <=> Iminoerythrose 4-phosphate. Aminofructose 6-phosphate + D-Ribose 5-phosphate <=> Iminoerythrose 4-phosphate + Sedoheptulose 7-phosphate (R06590, EC 2.2.1.1). Catalysed by transketolase: tktB, tktA, E2348C_4133.
- AMP <=> ADP. ATP + AMP <=> 2 ADP (R00127, EC 2.7.4.3). Catalysed by adenylate kinase: adk (E2348C_0409).
- IMP <=> 1-(5'-Phosphoribosyl)-5-formamido-4-imidazolecarboxamide. IMP + H2O <=> 1-(5'-Phosphoribosyl)-5-formamido-4-imidazolecarboxamide (R01127, EC 3.5.4.10). Catalysed by phosphoribosylaminoimidazolecarboxamide formyltransferase / IMP cyclohydrolase: purH (E2348C_4313).
- IMP <=> Xanthosine 5'-phosphate. IMP + NAD+ + H2O <=> Xanthosine 5'-phosphate + NADH + H+ (R01130, EC 1.1.1.205). Catalysed by IMP dehydrogenase: guaB (E2348C_2783).
- Xanthosine 5'-phosphate <=> Xanthine. Xanthosine 5'-phosphate + Diphosphate <=> Xanthine + 5-Phospho-alpha-D-ribose 1-diphosphate (R02142, EC 2.4.2.22, 2.4.2.8). Catalysed by hypoxanthine phosphoribosyltransferase: hpt (E2348C_0128); xanthine phosphoribosyltransferase: gpt (E2348C_0231).
- Xanthosine 5'-phosphate <=> Xanthosine. Xanthosine 5'-phosphate + H2O <=> Xanthosine + Orthophosphate (R02719, EC 3.1.3.5). Catalysed by 5'-nucleotidase: nagD (E2348C_0557); 5'/3'-nucleotidase: surE (E2348C_3014); 5'-nucleotidase / UDP-sugar diphosphatase: ushA (E2348C_0415).
- Xanthosine <=> Xanthine. Xanthosine + Orthophosphate <=> Xanthine + alpha-D-Ribose 1-phosphate (R02297, EC 2.4.2.1). Catalysed by purine-nucleoside phosphorylase: xapA (E2348C_2592); purine-nucleoside phosphorylase: deoD (E2348C_4682); purine/pyrimidine-nucleoside phosphorylase: yaiE (E2348C_0327).
- L-Asparagine <=> L-Aspartate. ATP + L-Aspartate + Ammonia <=> AMP + Diphosphate + L-Asparagine (R00483, EC 6.3.1.1). Catalysed by aspartate--ammonia ligase: asnA (E2348C_4054).
- L-Asparagine <=> L-Aspartate. L-Asparagine + H2O <=> L-Aspartate + Ammonia (R00485, EC 3.5.1.1). Catalysed by L-asparaginase: ansA (E2348C_1894), ansB (E2348C_3210); L-asparaginase / beta-aspartyl-peptidase: iaaA (E2348C_0779).
- Sulfate <=> Adenylyl sulfate. ATP + Sulfate <=> Diphosphate + Adenylyl sulfate (R00529, EC 2.7.7.4). Catalysed by sulfate adenylyltransferase subunit 1: cysN (E2348C_3021); sulfate adenylyltransferase subunit 2: cysD (E2348C_3022).
- L-Asparagine <=> L-Aspartate. ATP + L-Aspartate + L-Glutamine + H2O <=> AMP + Diphosphate + L-Asparagine + L-Glutamate (R00578, EC 6.3.5.4). Catalysed by asparagine synthase (glutamine-hydrolysing): asnB (E2348C_0556).
- N-Acetylornithine <=> L-Ornithine. N-Acetylornithine + H2O <=> Acetate + L-Ornithine (R00669, EC 3.5.1.16). Catalysed by acetylornithine deacetylase: argE (E2348C_4269).
- (S)-Lactate <=> Pyruvate. (S)-Lactate + NAD+ <=> Pyruvate + NADH + H+ (R00703, EC 1.1.1.27). Catalysed by L-lactate dehydrogenase: E2348C_4376.
- Ethanol <=> Acetaldehyde. Ethanol + NADP+ <=> Acetaldehyde + NADPH + H+ (R00746, EC 1.1.1.2). Catalysed by alcohol/geraniol dehydrogenase (NADP+): yjgB (E2348C_4588).
- Ethanol <=> Acetaldehyde. Ethanol + NAD+ <=> Acetaldehyde + NADH + H+ (R00754, EC 1.1.1.1). Catalysed by S-(hydroxymethyl)glutathione dehydrogenase / alcohol dehydrogenase: frmA (E2348C_0303); alcohol dehydrogenase: eutG (E2348C_2687); acetaldehyde dehydrogenase / alcohol dehydrogenase: adhE (E2348C_1367); alcohol dehydrogenase, propanol-preferring: adhP (E2348C_1612); alcohol dehydrogenase: yiaY (E2348C_3839).
- 5-Phosphoribosylamine <=> 5-Phospho-alpha-D-ribose 1-diphosphate. 5-Phosphoribosylamine + Diphosphate + L-Glutamate <=> L-Glutamine + 5-Phospho-alpha-D-ribose 1-diphosphate + H2O (R01072, EC 2.4.2.14). Catalysed by amidophosphoribosyltransferase: purF (E2348C_2452).
- L-Leucine <=> 4-Methyl-2-oxopentanoate. L-Leucine + 2-Oxoglutarate <=> 4-Methyl-2-oxopentanoate + L-Glutamate (R01090, EC 2.6.1.42). Catalysed by branched-chain amino acid aminotransferase: ilvE.
- Phenyllactate <=> Phenylpyruvate. Phenyllactate + NAD+ <=> Phenylpyruvate + NADH + H+ (R01370, EC 1.1.1.237). Catalysed by hydroxycarboxylate dehydrogenase B: ybiC (E2348C_0753).
- Phenyllactate <=> Phenylpyruvate. Phenyllactate + NADP+ <=> Phenylpyruvate + NADPH + H+ (R01371, EC 1.1.1.237). Catalysed by hydroxycarboxylate dehydrogenase B: ybiC.
- alpha-D-Glucose <=> beta-D-Glucose (R01602, EC 5.1.3.3). Catalysed by aldose 1-epimerase: galM (E2348C_0633), yphB (E2348C_2821), yihW (E2348C_4185).
- beta-D-Glucose <=> beta-D-Glucose 6-phosphate. ATP + beta-D-Glucose <=> ADP + beta-D-Glucose 6-phosphate (R01600, EC 2.7.1.2). Catalysed by glucokinase: glk.
- Apo-[acyl-carrier protein] <=> Acyl-carrier protein. CoA + Apo-[acyl-carrier protein] <=> Adenosine 3',5'-bisphosphate + Acyl-carrier protein (R01625, EC 2.7.8.7). Catalysed by holo-[acyl-carrier protein] synthase: acpS (E2348C_2840); enterobactin synthetase component D / holo-[acyl-carrier protein] synthase: entD.
- alpha-D-Glucose <=> alpha-D-Glucose 6-phosphate. ATP + alpha-D-Glucose <=> ADP + alpha-D-Glucose 6-phosphate (R01786, EC 2.7.1.2). Catalysed by glucokinase: glk.
- (S)-3-Hydroxybutanoyl-CoA <=> Acetoacetyl-CoA. (S)-3-Hydroxybutanoyl-CoA + NAD+ <=> Acetoacetyl-CoA + NADH + H+ (R01975, EC 1.1.1.35). Catalysed by 3-hydroxyacyl-CoA dehydrogenase / enoyl-CoA hydratase / 3-hydroxybutyryl-CoA epimerase: fadJ (E2348C_2480); 3-hydroxyacyl-CoA dehydrogenase / enoyl-CoA hydratase / 3-hydroxybutyryl-CoA epimerase / enoyl-CoA isomerase: fadB (E2348C_4158).
- N-Acetylornithine <=> N-Acetyl-L-glutamate 5-semialdehyde. N-Acetylornithine + 2-Oxoglutarate <=> N-Acetyl-L-glutamate 5-semialdehyde + L-Glutamate (R02283, EC 2.6.1.11). Catalysed by acetylornithine/N-succinyldiaminopimelate aminotransferase: argD (E2348C_3609).
- Bilirubin beta-diglucuronide <=> D-Urobilinogen. Bilirubin beta-diglucuronide + 2 H2O + 3 Reduced acceptor <=> D-Urobilinogen + 2 D-Glucuronate + 3 Acceptor (R04979, EC 3.2.1.31). Catalysed by beta-glucuronidase: uidA (E2348C_1702).
- Prunasin <=> Mandelonitrile. Prunasin + H2O <=> Mandelonitrile + D-Glucose (R02558, EC 3.2.1.21). Catalysed by beta-glucosidase: bglX.
- Prunasin <=> Amygdalin. Prunasin + D-Glucose <=> Amygdalin + H2O (R02985, EC 3.2.1.21). Catalysed by beta-glucosidase: bglX.
- (S)-3-Hydroxybutanoyl-CoA <=> Crotonoyl-CoA. (S)-3-Hydroxybutanoyl-CoA <=> Crotonoyl-CoA + H2O (R03026, EC 4.2.1.150, 4.2.1.17). Catalysed by short-chain-enoyl-CoA hydratase: E2348C_4532; 3-hydroxyacyl-CoA dehydrogenase / enoyl-CoA hydratase / 3-hydroxybutyryl-CoA epimerase: fadJ; 3-hydroxyacyl-CoA dehydrogenase / enoyl-CoA hydratase / 3-hydroxybutyryl-CoA epimerase / enoyl-CoA isomerase: fadB.
- (R)-3-(4-Hydroxyphenyl)lactate <=> 3-(4-Hydroxyphenyl)pyruvate. (R)-3-(4-Hydroxyphenyl)lactate + NAD+ <=> 3-(4-Hydroxyphenyl)pyruvate + NADH + H+ (R03337, EC 1.1.1.237). Catalysed by hydroxycarboxylate dehydrogenase B: ybiC.
- (R)-3-(4-Hydroxyphenyl)lactate <=> 3-(4-Hydroxyphenyl)pyruvate. (R)-3-(4-Hydroxyphenyl)lactate + NADP+ <=> 3-(4-Hydroxyphenyl)pyruvate + NADPH + H+ (R03339, EC 1.1.1.237). Catalysed by hydroxycarboxylate dehydrogenase B: ybiC.
- 5-Phosphoribosylamine <=> 5'-Phosphoribosylglycinamide. ATP + 5-Phosphoribosylamine + Glycine <=> ADP + Orthophosphate + 5'-Phosphoribosylglycinamide (R04144, EC 6.3.4.13). Catalysed by phosphoribosylamine---glycine ligase: purD (E2348C_4312).
- 5'-Phosphoribosylglycinamide <=> 5'-Phosphoribosyl-N-formylglycinamide. 10-Formyltetrahydrofolate + 5'-Phosphoribosylglycinamide <=> Tetrahydrofolate + 5'-Phosphoribosyl-N-formylglycinamide (R04325, EC 2.1.2.2). Catalysed by phosphoribosylglycinamide formyltransferase 1: purN (E2348C_2725).
- 5'-Phosphoribosyl-N-formylglycinamide <=> 2-(Formamido)-N1-(5'-phosphoribosyl)acetamidine. ATP + 5'-Phosphoribosyl-N-formylglycinamide + L-Glutamine + H2O <=> ADP + Orthophosphate + 2-(Formamido)-N1-(5'-phosphoribosyl)acetamidine + L-Glutamate (R04463, EC 6.3.5.3). Catalysed by phosphoribosylformylglycinamidine synthase: purL (E2348C_2834).
- 2-(Formamido)-N1-(5'-phosphoribosyl)acetamidine <=> Aminoimidazole ribotide. ATP + 2-(Formamido)-N1-(5'-phosphoribosyl)acetamidine <=> ADP + Orthophosphate + Aminoimidazole ribotide (R04208, EC 6.3.3.1). Catalysed by phosphoribosylformylglycinamidine cyclo-ligase: purM (E2348C_2724).
- Aminoimidazole ribotide <=> 5-Carboxyamino-1-(5-phospho-D-ribosyl)imidazole. ATP + Aminoimidazole ribotide + HCO3- <=> ADP + Orthophosphate + 5-Carboxyamino-1-(5-phospho-D-ribosyl)imidazole (R07404, EC 6.3.4.18). Catalysed by 5-(carboxyamino)imidazole ribonucleotide synthase: purK (E2348C_0455).
- 5-Carboxyamino-1-(5-phospho-D-ribosyl)imidazole <=> 1-(5-Phospho-D-ribosyl)-5-amino-4-imidazolecarboxylate (R07405, EC 5.4.99.18). Catalysed by 5-(carboxyamino)imidazole ribonucleotide mutase: purE (E2348C_0456).
- 1-(5-Phospho-D-ribosyl)-5-amino-4-imidazolecarboxylate <=> 1-(5'-Phosphoribosyl)-5-amino-4-(N-succinocarboxamide)-imidazole. ATP + 1-(5-Phospho-D-ribosyl)-5-amino-4-imidazolecarboxylate + L-Aspartate <=> ADP + Orthophosphate + 1-(5'-Phosphoribosyl)-5-amino-4-(N-succinocarboxamide)-imidazole (R04591, EC 6.3.2.6). Catalysed by phosphoribosylaminoimidazole-succinocarboxamide synthase: purC (E2348C_2713).
- 1-(5'-Phosphoribosyl)-5-amino-4-(N-succinocarboxamide)-imidazole <=> 1-(5'-Phosphoribosyl)-5-amino-4-imidazolecarboxamide. 1-(5'-Phosphoribosyl)-5-amino-4-(N-succinocarboxamide)-imidazole <=> Fumarate + 1-(5'-Phosphoribosyl)-5-amino-4-imidazolecarboxamide (R04559, EC 4.3.2.2). Catalysed by adenylosuccinate lyase: purB (E2348C_1272).
- 1-(5'-Phosphoribosyl)-5-amino-4-imidazolecarboxamide <=> 1-(5'-Phosphoribosyl)-5-formamido-4-imidazolecarboxamide. 10-Formyltetrahydrofolate + 1-(5'-Phosphoribosyl)-5-amino-4-imidazolecarboxamide <=> Tetrahydrofolate + 1-(5'-Phosphoribosyl)-5-formamido-4-imidazolecarboxamide (R04560, EC 2.1.2.3). Catalysed by phosphoribosylaminoimidazolecarboxamide formyltransferase / IMP cyclohydrolase: purH.
- 5'-Phosphoribosylglycinamide <=> 5'-Phosphoribosyl-N-formylglycinamide. Formate + ATP + 5'-Phosphoribosylglycinamide <=> ADP + Orthophosphate + 5'-Phosphoribosyl-N-formylglycinamide (R06974, EC 6.3.1.21). Catalysed by phosphoribosylglycinamide formyltransferase 2: purT (E2348C_1974).
- (2S,3S)-3-Hydroxy-2-methylbutanoyl-CoA <=> 2-Methylacetoacetyl-CoA. (2S,3S)-3-Hydroxy-2-methylbutanoyl-CoA + NAD+ <=> 2-Methylacetoacetyl-CoA + NADH + H+ (R04203, EC 1.1.1.35). Catalysed by 3-hydroxyacyl-CoA dehydrogenase / enoyl-CoA hydratase / 3-hydroxybutyryl-CoA epimerase: fadJ; 3-hydroxyacyl-CoA dehydrogenase / enoyl-CoA hydratase / 3-hydroxybutyryl-CoA epimerase / enoyl-CoA isomerase: fadB.
- (2S,3S)-3-Hydroxy-2-methylbutanoyl-CoA <=> 2-Methylbut-2-enoyl-CoA. (2S,3S)-3-Hydroxy-2-methylbutanoyl-CoA <=> 2-Methylbut-2-enoyl-CoA + H2O (R04204, EC 4.2.1.17). Catalysed by 3-hydroxyacyl-CoA dehydrogenase / enoyl-CoA hydratase / 3-hydroxybutyryl-CoA epimerase: fadJ; 3-hydroxyacyl-CoA dehydrogenase / enoyl-CoA hydratase / 3-hydroxybutyryl-CoA epimerase / enoyl-CoA isomerase: fadB.
- 2-Octaprenyl-6-methoxy-1,4-benzoquinone <=> 2-Octaprenyl-3-methyl-6-methoxy-1,4-benzoquinone. 2-Octaprenyl-6-methoxy-1,4-benzoquinone + S-Adenosyl-L-methionine <=> 2-Octaprenyl-3-methyl-6-methoxy-1,4-benzoquinone + S-Adenosyl-L-homocysteine (R04990). Catalysed by demethylmenaquinone methyltransferase / 2-methoxy-6-polyprenyl-1,4-benzoquinol methylase: ubiE.
- 2-Octaprenyl-3-methyl-5-hydroxy-6-methoxy-1,4-benzoquinone <=> Ubiquinone-8. 2-Octaprenyl-3-methyl-5-hydroxy-6-methoxy-1,4-benzoquinone + S-Adenosyl-L-methionine <=> Ubiquinone-8 + S-Adenosyl-L-homocysteine (R05614, EC 2.1.1.64). Catalysed by 2-polyprenyl-6-hydroxyphenyl methylase / 3-demethylubiquinone-9 3-methyltransferase: ubiG.
- Links Sinigrin and Sinigrin-6-phosphate. Sinigrin + Protein N(pi)-phospho-L-histidine <=> Sinigrin-6-phosphate + Protein histidine (R13791, EC 2.7.1.-). Catalysed by beta-glucoside PTS system EIICBA component: bglF (E2348C_4032).
- UDP-glucose <=> D-Glucose 1-phosphate. UTP + D-Glucose 1-phosphate <=> Diphosphate + UDP-glucose (R00289, EC 2.7.7.9). Catalysed by UTP--glucose-1-phosphate uridylyltransferase: galU (E2348C_1363), galF (E2348C_2183).
- D-Fructose <=> D-Fructose 6-phosphate. ATP + D-Fructose <=> ADP + D-Fructose 6-phosphate (R00760, EC 2.7.1.4). Catalysed by fructokinase: mak (E2348C_0330), E2348C_2555, scrK (E2348C_3039), E2348C_3921.
- Sucrose <=> D-Fructose. Sucrose + H2O <=> D-Fructose + D-Glucose (R00801, EC 3.2.1.20, 3.2.1.26). Catalysed by alpha-glucosidase: malZ (E2348C_0338); beta-fructofuranosidase: E2348C_2556, scrB (E2348C_3042).
- UDP-glucose <=> alpha,alpha'-Trehalose 6-phosphate. UDP-glucose + alpha-D-Glucose 6-phosphate <=> UDP + alpha,alpha'-Trehalose 6-phosphate (R02737, EC 2.4.1.15). Catalysed by trehalose 6-phosphate synthase: otsA (E2348C_2017).
- alpha,alpha'-Trehalose 6-phosphate <=> alpha,alpha-Trehalose. alpha,alpha'-Trehalose 6-phosphate + H2O <=> alpha,alpha-Trehalose + Orthophosphate (R02778, EC 3.1.3.12). Catalysed by trehalose 6-phosphate phosphatase: otsB (E2348C_2018).
- Enzyme N6-(dihydrolipoyl)lysine + NAD+ <=> Enzyme N6-(lipoyl)lysine + NADH + H+ (R07618, EC 1.8.1.4). Catalysed by dihydrolipoyl dehydrogenase: lpd, E2348C_4372.
- Sinigrin-6-phosphate + H2O <=> Allyl isothiocyanate + Sulfate + D-Glucose 6-phosphate (R13792, EC 3.2.1.86). Catalysed by 6-phospho-beta-glucosidase: bglA (E2348C_3154), bglB (E2348C_4031).

Other genes on the map:
- glpE (E2348C_3669): thiosulfate: cyanide sulfurtransferase (rhodanese) [K02439; EC 2.8.1.1]
- plsX (E2348C_1182): fatty acid/phospholipid synthesis protein [K03621; EC 2.3.1.274]
- yhbT (E2348C_3438): predicted lipid carrier protein [K24843]

Modules complete in this genome:
- Valine/isoleucine biosynthesis, pyruvate => valine / 2-oxobutanoate => isoleucine (M00019)
- Cysteine biosynthesis, serine => cysteine (M00021)
- Shikimate pathway, phosphoenolpyruvate + erythrose-4P => chorismate (M00022)
- Tryptophan biosynthesis, chorismate => tryptophan (M00023)
- Phenylalanine biosynthesis, chorismate => phenylpyruvate => phenylalanine (M00024)
- Riboflavin biosynthesis, plants and bacteria, GTP => riboflavin/FMN/FAD (M00125)
- C10-C20 isoprenoid biosynthesis, bacteria (M00364)
- Histidine biosynthesis, PRPP => histidine (M00026)
- Glyoxylate cycle (M00012)
- Menaquinone biosynthesis, chorismate (+ polyprenyl-PP) => menaquinol (M00116)
- Ubiquinone biosynthesis, prokaryotes, chorismate (+ polyprenyl-PP) => ubiquinol (M00117)
- Pantothenate biosynthesis, valine/L-aspartate => pantothenate (M00119)
- Threonine biosynthesis, aspartate => homoserine => threonine (M00018)
- Heme biosynthesis, plants and bacteria, glutamate => heme (M00121)
- C5 isoprenoid biosynthesis, non-mevalonate pathway (M00096)
- Leucine biosynthesis, 2-oxoisovalerate => 2-oxoisocaproate (M00432)
- Siroheme biosynthesis, glutamyl-tRNA => siroheme (M00846)
- Ubiquinone biosynthesis, O2-independent, prokaryotes, chorismate (+ polyprenyl-PP) => ubiquinol (M00989)
